beta-Alanine metabolism in Carboxydothermus hydrogenoformans (strain Z-2901 / DSM 6008)
Subsystem of Path2Models BMID000000141550, a genome-scale metabolic model of Carboxydothermus hydrogenoformans (strain Z-2901 / DSM 6008). It holds 7 reactions and 9 genes.
The model assigns no subsystems; reactions are grouped by the KEGG pathway of their KEGG reaction, so a group may be only a fragment of its pathway. Arrows are two-way because the pipeline did not curate directions.

1. S-adenosylmethioninamine:spermidine 3-aminopropyltransferase (MNXR4895_i), EC 2.5.1.16, 2.5.1.22
   H(+) + 5'-S-methyl-5'-thioadenosine + spermine(4+) ⇌ spermidine(3+) + S-adenosylmethioninaminium  (intracellular)
   Genes: CHY_1240 or CHY_1621

2. Propanoyl-CoA:(acceptor) 2,3-oxidoreductase (MNXR55842_i), EC 1.3.8.7, 1.3.99.3
   H(+) + propionyl-CoA(4-) + FAD ⇌ H(+) + FADH2 + acryloyl-CoA(4-)  (intracellular)
   Genes: CHY_1732

3. (R)-Pantoate:beta-alanine ligase (AMP-forming) (MNXR4088_i), EC 6.3.2.1
   H(+) + diphosphate(3-) + AMP + (R)-pantothenate ⇌ beta-alanine zwitterion + ATP + (R)-pantoate  (intracellular)
   Genes: CHY_2376 or MetaCyc_GJCN_2375_MONOMER

4. L-aspartate 1-carboxy-lyase (beta-alanine-forming) (MNXR855_i), EC 4.1.1.11, 4.1.1.15
   H(+) + L-aspartate(1-) ⇌ CO(2) + beta-alanine zwitterion  (intracellular)
   Genes: CHY_2375 or MetaCyc_GJCN_2374_MONOMER

5. N-Carbamoyl-beta-alanine amidohydrolase (MNXR5290_i), EC 3.5.1.6
   2 H(+) + H2O + N-carbamoyl-beta-alaninate ⇌ CO(2) + beta-alanine zwitterion + NH4(+)  (intracellular)

6. 5,6-Dihydrouracil:NADP+ oxidoreductase (MNXR1810_i), EC 1.3.1.1, 1.3.1.2
   H(+) + uracil + NADPH ⇌ NADP(+) + 5,6-dihydrouracil  (intracellular)

7. 5,6-Dihydrouracil amidohydrolase (MNXR1580_i), EC 3.5.2.2
   H2O + 5,6-dihydrouracil ⇌ H(+) + N-carbamoyl-beta-alaninate  (intracellular)
   Genes: MetaCyc_GJCN_263_MONOMER or MetaCyc_GJCN_1336_MONOMER